Phospholipid Biosynthesis CL(14:0/16:0/14:0/19:0cycw7) (SMP0592840)

Organism: Escherichia coli (strain SMS-3-5 / SECEC)
Category: Metabolite Pathway / Metabolic

Summary:
Phospholipids are membrane components in E. coli. The major phospholipids of E. coli are phosphatidylethanolamine, phosphatidylglycerol, and cardiolipin. All phospholipids contain sn-glycerol-3-phosphate esterified with fatty acids at the sn-1 and sn-2 positions. The reaction starts from a glycerone phosphate (dihydroxyacetone phosphate) produced in glycolysis. The glycerone phosphate is transformed into an sn-glycerol 3-phosphate (glycerol 3 phosphate) by NADPH-driven glycerol-3-phosphate dehydrogenase. sn-Glycerol 3-phosphate is transformed to a 1-acyl-sn-glycerol 3-phosphate (lysophosphatidic acid). This can be achieved by an sn-glycerol-3-phosphate acyltransferase that interacts either with a long-chain acyl-CoA or with an acyl-[acp]. The 1-acyl-sn-glycerol 3-phosphate is transformed into a 1,2-diacyl-sn-glycerol 3-phosphate (phosphatidic acid) through a 1-acylglycerol-3-phosphate O-acyltransferase. This compound is then converted into a CPD-diacylglycerol through a CTP phosphatidate cytididyltransferase. CPD-diacylglycerol can be transformed either into an L-1-phosphatidylserine or an L-1-phosphatidylglycerol-phosphate through a phosphatidylserine synthase or a phosphatidylglycerophosphate synthase, respectively. The L-1-phosphatidylserine transforms into L-1-phosphatidylethanolamine through a phosphatidylserine decarboxylase. On the other hand, L-1-phosphatidylglycerol-phosphate gets transformed into an L-1-phosphatidyl-glycerol through a phosphatidylglycerophosphatase. These 2 products combine to produce a cardiolipin and an ethanolamine. The L-1 phosphatidyl-glycerol can also interact with cardiolipin synthase resulting in a glycerol and a cardiolipin.

References:
PMID 8041620, PMID 9278503, PMID 16738553, PMID 10074094, PMID 6251087, PMID 6997313, PMID 1557036, PMID 2995358, PMID 2002065, PMID 9205837, PMID 3042771, PMID 7610040, PMID 3003065, PMID 8195097, PMID 9097040, PMID 2846511, PMID 8940025